1262691.0 (lanl/friendlyNets): Lysine biosynthesis
Organism: Akkermansia sp. CAG:344
15 reactions and 10 genes.
The model file names no subsystems; reactions are grouped by the subsystem or pathway that their identifiers have in BiGG, VMH, KEGG or MetaCyc, so a group may be only a fragment of its pathway.

1. N-Succinyl-LL-2,6-diaminoheptanedioate amidohydrolase (rxn01973_c0), EC 3.5.1.18
   N-Succinyl-L-2,6-diaminopimelate + H2O ⇌ Succinate + LL-2,6-Diaminopimelate  (cytosol)
   Genes: CDD95216.1

2. LL-2,6-Diaminoheptanedioate 2-epimerase (rxn01974_c0), EC 5.1.1.7
   LL-2,6-Diaminopimelate ⇌ meso-2,6-Diaminopimelate  (cytosol)
   Genes: CDD98020.1

3. UDP-N-acetylmuramoyl-L-alanyl-D-glutamate:(L)-meso-2,6-diaminoheptanedioate gamma-ligase (ADP-forming) (rxn02011_c0), EC 6.3.2.13
   UDP-N-acetylmuramoyl-L-alanyl-D-glutamate + ATP + meso-2,6-Diaminopimelate → UDP-N-acetylmuramoyl-L-alanyl-D-gamma-glutamyl-meso-2-6-diaminopimelate + ADP + Phosphate + H+  (cytosol)
   Genes: CDD94355.1

4. UDP-N-acetylmuramoyl-L-alanyl-D-glutamyl-meso-2,6-diaminoheptanedioate:D-alanyl-D-alanine ligase(ADP-forming) (rxn03164_c0), EC 6.3.2.10, 6.3.2.15
   ATP + Ala-Ala + UDP-N-acetylmuramoyl-L-alanyl-D-gamma-glutamyl-meso-2-6-diaminopimelate → ADP + Phosphate + H+ + UDP-N-acetylmuramoyl-L-alanyl-D-glutamyl-6-carboxy-L-lysyl-D-alanyl- D-alanine  (cytosol)
   Genes: CDD94358.1

5. meso-2,6-diaminoheptanedioate:NADP+ oxidoreductase (deaminating) (rxn01991_c0), EC 1.4.1.16
   H2O + NADP + meso-2,6-Diaminopimelate ⇌ L-2-Amino-6-oxopimelate + NADPH + NH3 + H+  (cytosol)
   Genes: CDD94209.1

6. rxn03012 (rxn03012_c0), EC 3.5.99.-
   L-2-Amino-6-oxopimelate → H2O + H+ + tetrahydrodipicolinate  (cytosol)

7. 2,3,4,5-Tetrahydrodipicolinate:NADP+ oxidoreductase (rxn02929_c0), EC 1.3.1.26
   NADP + tetrahydrodipicolinate ⇌ NADPH + H+ + Dihydrodipicolinate  (cytosol)
   Genes: CDD97773.1

8. 2,3,4,5-tetrahydrodipicolinate:NADP+ 4-oxidoreductase (rxn39452_c0)
   H2O + NADP + tetrahydrodipicolinate ⇌ NADPH + H+ + (2S,4S)-4-Hydroxy-2,3,4,5-tetrahydrodipicolinate  (cytosol)
   Genes: CDD97773.1

9. L-aspartate-4-semialdehyde hydro-lyase [adding pyruvate and cyclizing; (2S,4S)-4-hydroxy-2,3,4,5-tetrahydrodipicolinate-forming] (rxn40037_c0), EC 4.3.3.7
   Pyruvate + L-Aspartate4-semialdehyde ⇌ (2S,4S)-4-Hydroxy-2,3,4,5-tetrahydrodipicolinate + H2O + H+  (cytosol)
   Genes: CDD97775.1

10. 2,3,4,5-tetrahydrodipicolinate:NAD+ 4-oxidoreductase (rxn39451_c0), EC 1.17.1.8
   H2O + NAD + tetrahydrodipicolinate ⇌ NADH + H+ + (2S,4S)-4-Hydroxy-2,3,4,5-tetrahydrodipicolinate  (cytosol)
   Genes: CDD97773.1

11. Acetyl-CoA:L-2,3,4,5-tetrahydrodipicolinate N2-acetyltransferase (rxn03030_c0), EC 2.3.1.89
   H2O + Acetyl-CoA + tetrahydrodipicolinate → CoA + L-2-Acetamido-6-oxopimelate  (cytosol)

12. Acetyl-L,L-diaminopimelate aminotransferase (rxn03086_c0), EC 2.6.1.-
   L-2-Acetamido-6-oxopimelate + L-Glutamate → 2-Oxoglutarate + N-acetyl-LL-2,6-diaminopimelate  (cytosol)

13. LL-2,6-diaminoheptanedioate:2-oxoglutarate aminotransferase (rxn07441_c0), EC 2.6.1.83
   2-Oxoglutarate + LL-2,6-Diaminopimelate → tetrahydrodipicolinate + H2O + L-Glutamate + H+  (cytosol)
   Genes: CDD95323.1

14. N6-Acetyl-LL-2,6-diaminoheptanedioate amidohydrolase (rxn01972_c0), EC 3.5.1.47
   N-acetyl-LL-2,6-diaminopimelate + H2O ⇌ Acetate + LL-2,6-Diaminopimelate  (cytosol)
   Genes: CDD96878.1

15. meso-2,6-diaminoheptanedioate carboxy-lyase (L-lysine-forming) (rxn00313_c0), EC 4.1.1.20
   H+ + meso-2,6-Diaminopimelate → L-Lysine + CO2  (cytosol)
   Genes: CDD96441.1